Path2Models BMID000000141813: Butirosin and neomycin biosynthesis
Organism: Lysinibacillus sphaericus (strain C3-41)
3 reactions and 8 genes.
The model assigns no subsystems; reactions are grouped by the KEGG pathway of their KEGG reaction, so a group may be only a fragment of its pathway. Arrows are two-way because the pipeline did not curate directions.

1. ATP:D-glucose 6-phosphotransferase (MNXR2720_i), EC 2.7.1.1, 2.7.1.2
   H(+) + beta-D-glucose 6-phosphate(2-) + ADP <=> ATP + D-glucopyranose  (intracellular)
   Genes: Bsph_1259
   KEGG R00299

2. FMNH2:NADP+ oxidoreductase (MNXR55424_i), EC 1.5.1.-, 1.5.1.29, 1.5.1.38, 1.5.1.39
   2 H(+) + flavin mononucleotide + NADPH <=> FMNH2 + NADP(+)  (intracellular)
   Genes: Bsph_0886 or Bsph_1278 or Bsph_3422 or MetaCyc_GJEL_932_MONOMER or MetaCyc_GJEL_1324_MONOMER or MetaCyc_GJEL_3407_MONOMER
   KEGG R05706

3. FMNH2:NAD+ oxidoreductase (MNXR55427_i), EC 1.5.1.-, 1.5.1.29, 1.5.1.39, 1.5.1.41, 1.5.1.42
   2 H(+) + NADH(2-) + flavin mononucleotide <=> FMNH2 + NAD(+)  (intracellular)
   Genes: Bsph_0886 or Bsph_1278 or Bsph_3422 or MetaCyc_GJEL_2224_MONOMER
   KEGG R05705